Galactose metabolism in Lactobacillus gallinarum
Subsystem of Lactobacillus gallinarum strain An153 (Tjmoutinho/Lactobacillus), a genome-scale metabolic model of Lactobacillus gallinarum. It holds 13 reactions and 17 genes.
The model file names no subsystems; reactions are grouped by the subsystem or pathway that their identifiers have in BiGG, VMH, KEGG or MetaCyc, so a group may be only a fragment of its pathway.

1. UDPglucose 4-epimerase (rxn00214_c), EC 5.1.3.2
   UDP-glucose ⇌ UDP-galactose  (cytosol)
   Genes: 52242_._5_._peg_._376

2. UTP:alpha-D-galactose-1-phosphate uridylyltransferase (rxn00355_c), EC 2.7.7.10
   UTP + D-Galactose 1-phosphate ⇌ PPi + UDP-galactose  (cytosol)
   Genes: 52242_._5_._peg_._1327 or 52242_._5_._peg_._1386 or 52242_._5_._peg_._1986

3. D-Galactose 6-phosphate ketol-isomerase (rxn02318_c), EC 5.3.1.26
   6-Phospho-D-galactose ⇌ D-Tagatose 6-phosphate  (cytosol)
   Genes: 52242_._5_._peg_._1057

4. UTP:D-Tagatose 6-phosphate 1-phosphotransferase (rxn02316_c), EC 2.7.1.11
   UTP + D-Tagatose 6-phosphate ⇌ UDP + H+ + D-Tagatose 1,6-biphosphate  (cytosol)
   Genes: 52242_._5_._peg_._890 or 52242_._5_._peg_._891

5. CTP:D-Tagatose 6-phosphate 1-phosphotransferase (rxn02315_c), EC 2.7.1.11
   CTP + D-Tagatose 6-phosphate ⇌ H+ + CDP + D-Tagatose 1,6-biphosphate  (cytosol)
   Genes: 52242_._5_._peg_._890 or 52242_._5_._peg_._891

6. ATP:D-tagatose-6-phosphate 1-phosphotransferase (rxn02314_c), EC 2.7.1.11, 2.7.1.144, 2.7.1.56
   ATP + D-Tagatose 6-phosphate ⇌ ADP + H+ + D-Tagatose 1,6-biphosphate  (cytosol)
   Genes: 52242_._5_._peg_._505 or 52242_._5_._peg_._1685 or (52242_._5_._peg_._890 or 52242_._5_._peg_._891) or 52242_._5_._peg_._1387

7. ITP:D-Tagatose 6-phosphate 1-phosphotransferase (rxn02317_c), EC 2.7.1.11
   ITP + D-Tagatose 6-phosphate ⇌ H+ + IDP + D-Tagatose 1,6-biphosphate  (cytosol)
   Genes: 52242_._5_._peg_._890 or 52242_._5_._peg_._891

8. a-galactosidase (stachyose) (rxn02596_c), EC 3.2.1.22
   H2O + Stachyose → Galactose + Melitose  (cytosol)
   Genes: 52242_._5_._peg_._1288 or 52242_._5_._peg_._1317 or 52242_._5_._peg_._1398 or 52242_._5_._peg_._378 or 52242_._5_._peg_._379 or 52242_._5_._peg_._380

9. melibiose galactohydrolase (rxn00817_c), EC 3.2.1.22
   H2O + Melibiose ⇌ D-Glucose + Galactose  (cytosol)
   Genes: 52242_._5_._peg_._1288 or 52242_._5_._peg_._1317 or 52242_._5_._peg_._1398 or 52242_._5_._peg_._378 or 52242_._5_._peg_._379 or 52242_._5_._peg_._380

10. ATP:D-galactose 1-phosphotransferase (rxn00808_c), EC 2.7.1.6
   ATP + Galactose ⇌ ADP + H+ + D-Galactose 1-phosphate  (cytosol)
   Genes: 52242_._5_._peg_._1387

11. Raffinose galactohydrolase (rxn00818_c), EC 3.2.1.22
   H2O + Melitose → Sucrose + Galactose  (cytosol)
   Genes: 52242_._5_._peg_._1288 or 52242_._5_._peg_._1317 or 52242_._5_._peg_._1398 or 52242_._5_._peg_._378 or 52242_._5_._peg_._379 or 52242_._5_._peg_._380

12. sucrose glucohydrolase (rxn00575_c), EC 3.2.1.10, 3.2.1.20, 3.2.1.48
   H2O + Sucrose → D-Glucose + D-Fructose  (cytosol)
   Genes: 52242_._5_._peg_._1015

13. rxn03838 (rxn03838_c), EC 3.2.1.22
   H2O + Manninotriose → Galactose + Melibiose  (cytosol)
   Genes: 52242_._5_._peg_._1288 or 52242_._5_._peg_._1317 or 52242_._5_._peg_._1398 or 52242_._5_._peg_._378 or 52242_._5_._peg_._379 or 52242_._5_._peg_._380

Genes: 52242_._5_._peg_._890, 52242_._5_._peg_._891, 52242_._5_._peg_._505, 52242_._5_._peg_._1685, 52242_._5_._peg_._1387, 52242_._5_._peg_._376, 52242_._5_._peg_._1015, 52242_._5_._peg_._1057, 52242_._5_._peg_._1288, 52242_._5_._peg_._1317, 52242_._5_._peg_._1398, 52242_._5_._peg_._378, 52242_._5_._peg_._379, 52242_._5_._peg_._380, 52242_._5_._peg_._1327, 52242_._5_._peg_._1386, 52242_._5_._peg_._1986